Pathway: Metabolic pathways - Chlorella variabilis (part 1 of 10)
KEGG pathway cvr01100
Organism: Chlorella variabilis (Eukaryotes > Plants > Green algae > Trebouxiophyceae)
The steps and any description are KEGG's general ones. This genome's genes are matched to them by orthology.
Class: Pathway map

## Fatty acid biosynthesis, elongation (module M00083, complete in this genome)
Step 1: Acetyl-[acyl-carrier protein] + Malonyl-[acyl-carrier protein] <=> Acetoacetyl-[acp]. Acetyl-[acyl-carrier protein] + Malonyl-[acyl-carrier protein] <=> Acetoacetyl-[acp] + CO2 + Acyl-carrier protein (R04355, EC 2.3.1.179). Catalysed by 3-oxoacyl-[acyl-carrier-protein] synthase II: CHLNCDRAFT_27559, CHLNCDRAFT_31085, CHLNCDRAFT_59740.
Step 2: Acetoacetyl-[acp] <=> (3R)-3-Hydroxybutanoyl-[acyl-carrier protein]. (3R)-3-Hydroxybutanoyl-[acyl-carrier protein] + NADP+ <=> Acetoacetyl-[acp] + NADPH + H+ (R04533, EC 1.1.1.100). Catalysed by 3-oxoacyl-[acyl-carrier protein] reductase: CHLNCDRAFT_35597.
Step 3: (3R)-3-Hydroxybutanoyl-[acyl-carrier protein] <=> But-2-enoyl-[acyl-carrier protein]. (3R)-3-Hydroxybutanoyl-[acyl-carrier protein] <=> But-2-enoyl-[acyl-carrier protein] + H2O (R04428, EC 4.2.1.59). Catalysed by 3-hydroxyacyl-[acyl-carrier-protein] dehydratase: CHLNCDRAFT_34566.
Step 4: But-2-enoyl-[acyl-carrier protein] <=> Butyryl-[acp]. Butyryl-[acp] + NAD+ <=> But-2-enoyl-[acyl-carrier protein] + NADH + H+ (R04429, EC 1.3.1.9). Catalysed by enoyl-[acyl-carrier protein] reductase I: CHLNCDRAFT_59537. Alternatively: Butyryl-[acp] + NADP+ <=> But-2-enoyl-[acyl-carrier protein] + NADPH + H+ (R04430, EC 1.3.1.10, 1.3.1.-). Catalysed by enoyl-[acyl-carrier protein] reductase I: CHLNCDRAFT_59537; mitochondrial enoyl-[acyl-carrier protein] reductase / trans-2-enoyl-CoA reductase: CHLNCDRAFT_27061.
Step 5: Butyryl-[acp] + Malonyl-[acyl-carrier protein] <=> 3-Oxohexanoyl-[acp]. Butyryl-[acp] + Malonyl-[acyl-carrier protein] <=> 3-Oxohexanoyl-[acp] + CO2 + Acyl-carrier protein (R04952, EC 2.3.1.179). Catalysed by 3-oxoacyl-[acyl-carrier-protein] synthase II: CHLNCDRAFT_27559, CHLNCDRAFT_31085, CHLNCDRAFT_59740.
Step 6: 3-Oxohexanoyl-[acp] <=> (3R)-3-Hydroxyhexanoyl-[acyl-carrier protein]. (3R)-3-Hydroxyhexanoyl-[acyl-carrier protein] + NADP+ <=> 3-Oxohexanoyl-[acp] + NADPH + H+ (R04953, EC 1.1.1.100). Catalysed by 3-oxoacyl-[acyl-carrier protein] reductase: CHLNCDRAFT_35597.
Step 7: (3R)-3-Hydroxyhexanoyl-[acyl-carrier protein] <=> trans-Hex-2-enoyl-[acp]. (3R)-3-Hydroxyhexanoyl-[acyl-carrier protein] <=> trans-Hex-2-enoyl-[acp] + H2O (R04954, EC 4.2.1.59). Catalysed by 3-hydroxyacyl-[acyl-carrier-protein] dehydratase: CHLNCDRAFT_34566.
Step 8: trans-Hex-2-enoyl-[acp] <=> Hexanoyl-[acp]. Hexanoyl-[acp] + NAD+ <=> trans-Hex-2-enoyl-[acp] + NADH + H+ (R04955, EC 1.3.1.9). Catalysed by enoyl-[acyl-carrier protein] reductase I: CHLNCDRAFT_59537. Alternatively: Hexanoyl-[acp] + NADP+ <=> trans-Hex-2-enoyl-[acp] + NADPH + H+ (R04956, EC 1.3.1.10, 1.3.1.-). Catalysed by enoyl-[acyl-carrier protein] reductase I: CHLNCDRAFT_59537; mitochondrial enoyl-[acyl-carrier protein] reductase / trans-2-enoyl-CoA reductase: CHLNCDRAFT_27061.
Step 9: Hexanoyl-[acp] + Malonyl-[acyl-carrier protein] <=> 3-Oxooctanoyl-[acp]. Hexanoyl-[acp] + Malonyl-[acyl-carrier protein] <=> 3-Oxooctanoyl-[acp] + CO2 + Acyl-carrier protein (R04957, EC 2.3.1.179). Catalysed by 3-oxoacyl-[acyl-carrier-protein] synthase II: CHLNCDRAFT_27559, CHLNCDRAFT_31085, CHLNCDRAFT_59740.
Step 10: 3-Oxooctanoyl-[acp] <=> (3R)-3-Hydroxyoctanoyl-[acyl-carrier protein]. (3R)-3-Hydroxyoctanoyl-[acyl-carrier protein] + NADP+ <=> 3-Oxooctanoyl-[acp] + NADPH + H+ (R04536, EC 1.1.1.100). Catalysed by 3-oxoacyl-[acyl-carrier protein] reductase: CHLNCDRAFT_35597.
Step 11: (3R)-3-Hydroxyoctanoyl-[acyl-carrier protein] <=> trans-Oct-2-enoyl-[acp]. (3R)-3-Hydroxyoctanoyl-[acyl-carrier protein] <=> trans-Oct-2-enoyl-[acp] + H2O (R04537, EC 4.2.1.59). Catalysed by 3-hydroxyacyl-[acyl-carrier-protein] dehydratase: CHLNCDRAFT_34566.
Step 12: trans-Oct-2-enoyl-[acp] <=> Octanoyl-[acp]. Octanoyl-[acp] + NAD+ <=> trans-Oct-2-enoyl-[acp] + NADH + H+ (R04958, EC 1.3.1.9). Catalysed by enoyl-[acyl-carrier protein] reductase I: CHLNCDRAFT_59537. Alternatively: Octanoyl-[acp] + NADP+ <=> trans-Oct-2-enoyl-[acp] + NADPH + H+ (R04959, EC 1.3.1.10, 1.3.1.-). Catalysed by enoyl-[acyl-carrier protein] reductase I: CHLNCDRAFT_59537; mitochondrial enoyl-[acyl-carrier protein] reductase / trans-2-enoyl-CoA reductase: CHLNCDRAFT_27061.
Step 13: Octanoyl-[acp] + Malonyl-[acyl-carrier protein] <=> 3-Oxodecanoyl-[acp]. Octanoyl-[acp] + Malonyl-[acyl-carrier protein] <=> 3-Oxodecanoyl-[acp] + CO2 + Acyl-carrier protein (R04960, EC 2.3.1.179). Catalysed by 3-oxoacyl-[acyl-carrier-protein] synthase II: CHLNCDRAFT_27559, CHLNCDRAFT_31085, CHLNCDRAFT_59740.
Step 14: 3-Oxodecanoyl-[acp] <=> (3R)-3-Hydroxydecanoyl-[acyl-carrier protein]. (3R)-3-Hydroxydecanoyl-[acyl-carrier protein] + NADP+ <=> 3-Oxodecanoyl-[acp] + NADPH (R04534, EC 1.1.1.100). Catalysed by 3-oxoacyl-[acyl-carrier protein] reductase: CHLNCDRAFT_35597.
Step 15: (3R)-3-Hydroxydecanoyl-[acyl-carrier protein] <=> trans-Dec-2-enoyl-[acp]. (3R)-3-Hydroxydecanoyl-[acyl-carrier protein] <=> trans-Dec-2-enoyl-[acp] + H2O (R04535, EC 4.2.1.59). Catalysed by 3-hydroxyacyl-[acyl-carrier-protein] dehydratase: CHLNCDRAFT_34566.
Step 16: trans-Dec-2-enoyl-[acp] <=> Decanoyl-[acp]. Decanoyl-[acp] + NAD+ <=> trans-Dec-2-enoyl-[acp] + NADH + H+ (R04961, EC 1.3.1.9). Catalysed by enoyl-[acyl-carrier protein] reductase I: CHLNCDRAFT_59537. Alternatively: Decanoyl-[acp] + NADP+ <=> trans-Dec-2-enoyl-[acp] + NADPH + H+ (R04962, EC 1.3.1.10, 1.3.1.-). Catalysed by enoyl-[acyl-carrier protein] reductase I: CHLNCDRAFT_59537; mitochondrial enoyl-[acyl-carrier protein] reductase / trans-2-enoyl-CoA reductase: CHLNCDRAFT_27061.
Step 17: Decanoyl-[acp] + Malonyl-[acyl-carrier protein] <=> 3-Oxododecanoyl-[acp]. Decanoyl-[acp] + Malonyl-[acyl-carrier protein] <=> 3-Oxododecanoyl-[acp] + CO2 + Acyl-carrier protein (R04963, EC 2.3.1.179). Catalysed by 3-oxoacyl-[acyl-carrier-protein] synthase II: CHLNCDRAFT_27559, CHLNCDRAFT_31085, CHLNCDRAFT_59740.
Step 18: 3-Oxododecanoyl-[acp] <=> (3R)-3-Hydroxydodecanoyl-[acyl-carrier protein]. (3R)-3-Hydroxydodecanoyl-[acyl-carrier protein] + NADP+ <=> 3-Oxododecanoyl-[acp] + NADPH + H+ (R04964, EC 1.1.1.100). Catalysed by 3-oxoacyl-[acyl-carrier protein] reductase: CHLNCDRAFT_35597.
Step 19: (3R)-3-Hydroxydodecanoyl-[acyl-carrier protein] <=> trans-Dodec-2-enoyl-[acp]. (3R)-3-Hydroxydodecanoyl-[acyl-carrier protein] <=> trans-Dodec-2-enoyl-[acp] + H2O (R04965, EC 4.2.1.59). Catalysed by 3-hydroxyacyl-[acyl-carrier-protein] dehydratase: CHLNCDRAFT_34566.
Step 20: trans-Dodec-2-enoyl-[acp] <=> Dodecanoyl-[acyl-carrier protein]. Dodecanoyl-[acyl-carrier protein] + NAD+ <=> trans-Dodec-2-enoyl-[acp] + NADH + H+ (R04724, EC 1.3.1.9). Catalysed by enoyl-[acyl-carrier protein] reductase I: CHLNCDRAFT_59537. Alternatively: Dodecanoyl-[acyl-carrier protein] + NADP+ <=> trans-Dodec-2-enoyl-[acp] + NADPH + H+ (R04725, EC 1.3.1.10, 1.3.1.-). Catalysed by enoyl-[acyl-carrier protein] reductase I: CHLNCDRAFT_59537; mitochondrial enoyl-[acyl-carrier protein] reductase / trans-2-enoyl-CoA reductase: CHLNCDRAFT_27061.
Step 21: Dodecanoyl-[acyl-carrier protein] + Malonyl-[acyl-carrier protein] <=> 3-Oxotetradecanoyl-[acp]. Dodecanoyl-[acyl-carrier protein] + Malonyl-[acyl-carrier protein] <=> 3-Oxotetradecanoyl-[acp] + CO2 + Acyl-carrier protein (R04726, EC 2.3.1.179). Catalysed by 3-oxoacyl-[acyl-carrier-protein] synthase II: CHLNCDRAFT_27559, CHLNCDRAFT_31085, CHLNCDRAFT_59740.
Step 22: 3-Oxotetradecanoyl-[acp] <=> (3R)-3-Hydroxytetradecanoyl-[acyl-carrier protein]. (3R)-3-Hydroxytetradecanoyl-[acyl-carrier protein] + NADP+ <=> 3-Oxotetradecanoyl-[acp] + NADPH + H+ (R04566, EC 1.1.1.100). Catalysed by 3-oxoacyl-[acyl-carrier protein] reductase: CHLNCDRAFT_35597.
Step 23: (3R)-3-Hydroxytetradecanoyl-[acyl-carrier protein] <=> trans-Tetradec-2-enoyl-[acp]. (3R)-3-Hydroxytetradecanoyl-[acyl-carrier protein] <=> trans-Tetradec-2-enoyl-[acp] + H2O (R04568, EC 4.2.1.59). Catalysed by 3-hydroxyacyl-[acyl-carrier-protein] dehydratase: CHLNCDRAFT_34566.
Step 24: trans-Tetradec-2-enoyl-[acp] <=> Tetradecanoyl-[acp]. Tetradecanoyl-[acp] + NAD+ <=> trans-Tetradec-2-enoyl-[acp] + NADH + H+ (R04966, EC 1.3.1.9). Catalysed by enoyl-[acyl-carrier protein] reductase I: CHLNCDRAFT_59537. Alternatively: Tetradecanoyl-[acp] + NADP+ <=> trans-Tetradec-2-enoyl-[acp] + NADPH + H+ (R04967, EC 1.3.1.10, 1.3.1.-). Catalysed by enoyl-[acyl-carrier protein] reductase I: CHLNCDRAFT_59537; mitochondrial enoyl-[acyl-carrier protein] reductase / trans-2-enoyl-CoA reductase: CHLNCDRAFT_27061.
Step 25: Tetradecanoyl-[acp] + Malonyl-[acyl-carrier protein] <=> 3-Oxohexadecanoyl-[acp]. Tetradecanoyl-[acp] + Malonyl-[acyl-carrier protein] <=> 3-Oxohexadecanoyl-[acp] + CO2 + Acyl-carrier protein (R04968, EC 2.3.1.179). Catalysed by 3-oxoacyl-[acyl-carrier-protein] synthase II: CHLNCDRAFT_27559, CHLNCDRAFT_31085, CHLNCDRAFT_59740.
Step 26: 3-Oxohexadecanoyl-[acp] <=> (3R)-3-Hydroxypalmitoyl-[acyl-carrier protein]. (3R)-3-Hydroxypalmitoyl-[acyl-carrier protein] + NADP+ <=> 3-Oxohexadecanoyl-[acp] + NADPH + H+ (R04543, EC 1.1.1.100). Catalysed by 3-oxoacyl-[acyl-carrier protein] reductase: CHLNCDRAFT_35597.
Step 27: (3R)-3-Hydroxypalmitoyl-[acyl-carrier protein] <=> trans-Hexadec-2-enoyl-[acp]. (3R)-3-Hydroxypalmitoyl-[acyl-carrier protein] <=> trans-Hexadec-2-enoyl-[acp] + H2O (R04544, EC 4.2.1.59). Catalysed by 3-hydroxyacyl-[acyl-carrier-protein] dehydratase: CHLNCDRAFT_34566.
Step 28: trans-Hexadec-2-enoyl-[acp] <=> Hexadecanoyl-[acp]. Hexadecanoyl-[acp] + NAD+ <=> trans-Hexadec-2-enoyl-[acp] + NADH + H+ (R04969, EC 1.3.1.9). Catalysed by enoyl-[acyl-carrier protein] reductase I: CHLNCDRAFT_59537. Alternatively: Hexadecanoyl-[acp] + NADP+ <=> trans-Hexadec-2-enoyl-[acp] + NADPH + H+ (R04970, EC 1.3.1.10, 1.3.1.-). Catalysed by enoyl-[acyl-carrier protein] reductase I: CHLNCDRAFT_59537; mitochondrial enoyl-[acyl-carrier protein] reductase / trans-2-enoyl-CoA reductase: CHLNCDRAFT_27061.

## beta-Oxidation (module M00087, complete in this genome)
Step 1: Palmitoyl-CoA <=> trans-Hexadec-2-enoyl-CoA. Palmitoyl-CoA + FAD <=> trans-Hexadec-2-enoyl-CoA + FADH2 (R01279, EC 1.3.3.6, 1.3.8.7). Catalysed by acyl-CoA oxidase: CHLNCDRAFT_135324, CHLNCDRAFT_135478, CHLNCDRAFT_24792, CHLNCDRAFT_36152, CHLNCDRAFT_59273; acyl-CoA dehydrogenase: CHLNCDRAFT_138837.
Step 2: trans-Hexadec-2-enoyl-CoA <=> (S)-3-Hydroxyhexadecanoyl-CoA. (S)-3-Hydroxyhexadecanoyl-CoA <=> trans-Hexadec-2-enoyl-CoA + H2O (R04738, EC 4.2.1.17). Catalysed by enoyl-CoA hydratase/3-hydroxyacyl-CoA dehydrogenase: CHLNCDRAFT_59763.
Step 3: (S)-3-Hydroxyhexadecanoyl-CoA <=> 3-Oxopalmitoyl-CoA. (S)-3-Hydroxyhexadecanoyl-CoA + NAD+ <=> 3-Oxopalmitoyl-CoA + NADH + H+ (R04737, EC 1.1.1.211, 1.1.1.35). Catalysed by enoyl-CoA hydratase/3-hydroxyacyl-CoA dehydrogenase: CHLNCDRAFT_59763.
Step 4: 3-Oxopalmitoyl-CoA <=> Tetradecanoyl-CoA + Acetyl-CoA. Tetradecanoyl-CoA + Acetyl-CoA <=> CoA + 3-Oxopalmitoyl-CoA (R03991, EC 2.3.1.16). Catalysed by acetyl-CoA acyltransferase 1: CHLNCDRAFT_143854, CHLNCDRAFT_143855, CHLNCDRAFT_25846.
Step 5: Tetradecanoyl-CoA <=> trans-Tetradec-2-enoyl-CoA. Tetradecanoyl-CoA + FAD <=> trans-Tetradec-2-enoyl-CoA + FADH2 (R03990, EC 1.3.3.6, 1.3.8.7). Catalysed by acyl-CoA oxidase: CHLNCDRAFT_135324, CHLNCDRAFT_135478, CHLNCDRAFT_24792, CHLNCDRAFT_36152, CHLNCDRAFT_59273; acyl-CoA dehydrogenase: CHLNCDRAFT_138837.
Step 6: trans-Tetradec-2-enoyl-CoA <=> (S)-3-Hydroxytetradecanoyl-CoA. (S)-3-Hydroxytetradecanoyl-CoA <=> trans-Tetradec-2-enoyl-CoA + H2O (R04740, EC 4.2.1.17). Catalysed by enoyl-CoA hydratase/3-hydroxyacyl-CoA dehydrogenase: CHLNCDRAFT_59763.
Step 7: (S)-3-Hydroxytetradecanoyl-CoA <=> 3-Oxotetradecanoyl-CoA. (S)-3-Hydroxytetradecanoyl-CoA + NAD+ <=> 3-Oxotetradecanoyl-CoA + NADH (R04739, EC 1.1.1.211, 1.1.1.35). Catalysed by enoyl-CoA hydratase/3-hydroxyacyl-CoA dehydrogenase: CHLNCDRAFT_59763.
Step 8: 3-Oxotetradecanoyl-CoA <=> Lauroyl-CoA + Acetyl-CoA. Lauroyl-CoA + Acetyl-CoA <=> CoA + 3-Oxotetradecanoyl-CoA (R03858, EC 2.3.1.16). Catalysed by acetyl-CoA acyltransferase 1: CHLNCDRAFT_143854, CHLNCDRAFT_143855, CHLNCDRAFT_25846.
Step 9: Lauroyl-CoA <=> 2-trans-Dodecenoyl-CoA. Lauroyl-CoA + FAD <=> 2-trans-Dodecenoyl-CoA + FADH2 (R03857, EC 1.3.3.6, 1.3.8.7). Catalysed by acyl-CoA oxidase: CHLNCDRAFT_135324, CHLNCDRAFT_135478, CHLNCDRAFT_24792, CHLNCDRAFT_36152, CHLNCDRAFT_59273; acyl-CoA dehydrogenase: CHLNCDRAFT_138837.
Step 10: 2-trans-Dodecenoyl-CoA <=> (S)-3-Hydroxydodecanoyl-CoA. (S)-3-Hydroxydodecanoyl-CoA <=> 2-trans-Dodecenoyl-CoA + H2O (R04170, EC 4.2.1.17). Catalysed by enoyl-CoA hydratase/3-hydroxyacyl-CoA dehydrogenase: CHLNCDRAFT_59763.
Step 11: (S)-3-Hydroxydodecanoyl-CoA <=> 3-Oxododecanoyl-CoA. (S)-3-Hydroxydodecanoyl-CoA + NAD+ <=> 3-Oxododecanoyl-CoA + NADH + H+ (R04741, EC 1.1.1.211, 1.1.1.35). Catalysed by enoyl-CoA hydratase/3-hydroxyacyl-CoA dehydrogenase: CHLNCDRAFT_59763.
Step 12: 3-Oxododecanoyl-CoA <=> Decanoyl-CoA + Acetyl-CoA. Decanoyl-CoA + Acetyl-CoA <=> CoA + 3-Oxododecanoyl-CoA (R04742, EC 2.3.1.16). Catalysed by acetyl-CoA acyltransferase 1: CHLNCDRAFT_143854, CHLNCDRAFT_143855, CHLNCDRAFT_25846.
Step 13: Decanoyl-CoA <=> trans-Dec-2-enoyl-CoA. Decanoyl-CoA + FAD <=> trans-Dec-2-enoyl-CoA + FADH2 (R04754, EC 1.3.3.6, 1.3.8.7). Catalysed by acyl-CoA oxidase: CHLNCDRAFT_135324, CHLNCDRAFT_135478, CHLNCDRAFT_24792, CHLNCDRAFT_36152, CHLNCDRAFT_59273; acyl-CoA dehydrogenase: CHLNCDRAFT_138837.
Step 14: trans-Dec-2-enoyl-CoA <=> (S)-Hydroxydecanoyl-CoA. (S)-Hydroxydecanoyl-CoA <=> trans-Dec-2-enoyl-CoA + H2O (R04744, EC 4.2.1.17). Catalysed by enoyl-CoA hydratase/3-hydroxyacyl-CoA dehydrogenase: CHLNCDRAFT_59763.
Step 15: (S)-Hydroxydecanoyl-CoA <=> 3-Oxodecanoyl-CoA. (S)-Hydroxydecanoyl-CoA + NAD+ <=> 3-Oxodecanoyl-CoA + NADH + H+ (R04743, EC 1.1.1.211, 1.1.1.35). Catalysed by enoyl-CoA hydratase/3-hydroxyacyl-CoA dehydrogenase: CHLNCDRAFT_59763.
Step 16: 3-Oxodecanoyl-CoA <=> Octanoyl-CoA + Acetyl-CoA. Octanoyl-CoA + Acetyl-CoA <=> CoA + 3-Oxodecanoyl-CoA (R03778, EC 2.3.1.16). Catalysed by acetyl-CoA acyltransferase 1: CHLNCDRAFT_143854, CHLNCDRAFT_143855, CHLNCDRAFT_25846.
Step 17: Octanoyl-CoA <=> trans-Oct-2-enoyl-CoA. Octanoyl-CoA + FAD <=> trans-Oct-2-enoyl-CoA + FADH2 (R03777, EC 1.3.3.6, 1.3.8.7). Catalysed by acyl-CoA oxidase: CHLNCDRAFT_135324, CHLNCDRAFT_135478, CHLNCDRAFT_24792, CHLNCDRAFT_36152, CHLNCDRAFT_59273; acyl-CoA dehydrogenase: CHLNCDRAFT_138837.
Step 18: trans-Oct-2-enoyl-CoA <=> (S)-3-Hydroxyoctanoyl-CoA. (S)-3-Hydroxyoctanoyl-CoA <=> trans-Oct-2-enoyl-CoA + H2O (R04746, EC 4.2.1.17). Catalysed by enoyl-CoA hydratase/3-hydroxyacyl-CoA dehydrogenase: CHLNCDRAFT_59763.
Step 19: (S)-3-Hydroxyoctanoyl-CoA <=> 3-Oxooctanoyl-CoA. (S)-3-Hydroxyoctanoyl-CoA + NAD+ <=> 3-Oxooctanoyl-CoA + NADH + H+ (R04745, EC 1.1.1.211, 1.1.1.35). Catalysed by enoyl-CoA hydratase/3-hydroxyacyl-CoA dehydrogenase: CHLNCDRAFT_59763.
Step 20: 3-Oxooctanoyl-CoA <=> Hexanoyl-CoA + Acetyl-CoA. Hexanoyl-CoA + Acetyl-CoA <=> CoA + 3-Oxooctanoyl-CoA (R04747, EC 2.3.1.16). Catalysed by acetyl-CoA acyltransferase 1: CHLNCDRAFT_143854, CHLNCDRAFT_143855, CHLNCDRAFT_25846.
Step 21: Hexanoyl-CoA <=> trans-Hex-2-enoyl-CoA. Hexanoyl-CoA + FAD <=> trans-Hex-2-enoyl-CoA + FADH2 (R04751, EC 1.3.3.6, 1.3.8.7). Catalysed by acyl-CoA oxidase: CHLNCDRAFT_135324, CHLNCDRAFT_135478, CHLNCDRAFT_24792, CHLNCDRAFT_36152, CHLNCDRAFT_59273; acyl-CoA dehydrogenase: CHLNCDRAFT_138837.
Step 22: trans-Hex-2-enoyl-CoA <=> (S)-Hydroxyhexanoyl-CoA. (S)-Hydroxyhexanoyl-CoA <=> trans-Hex-2-enoyl-CoA + H2O (R04749, EC 4.2.1.17). Catalysed by enoyl-CoA hydratase/3-hydroxyacyl-CoA dehydrogenase: CHLNCDRAFT_59763.
Step 23: (S)-Hydroxyhexanoyl-CoA <=> 3-Oxohexanoyl-CoA. (S)-Hydroxyhexanoyl-CoA + NAD+ <=> 3-Oxohexanoyl-CoA + NADH + H+ (R04748, EC 1.1.1.211, 1.1.1.35). Catalysed by enoyl-CoA hydratase/3-hydroxyacyl-CoA dehydrogenase: CHLNCDRAFT_59763.
Step 24: 3-Oxohexanoyl-CoA <=> Butanoyl-CoA + Acetyl-CoA. Acetyl-CoA + Butanoyl-CoA <=> CoA + 3-Oxohexanoyl-CoA (R01177, EC 2.3.1.16, 2.3.1.9). Catalysed by acetyl-CoA C-acetyltransferase: CHLNCDRAFT_27161; acetyl-CoA acyltransferase 1: CHLNCDRAFT_143854, CHLNCDRAFT_143855, CHLNCDRAFT_25846.
Step 25: Butanoyl-CoA <=> Crotonoyl-CoA. Butanoyl-CoA + FAD <=> FADH2 + Crotonoyl-CoA (R01175, EC 1.3.3.6, 1.3.8.7). Catalysed by acyl-CoA oxidase: CHLNCDRAFT_135324, CHLNCDRAFT_135478, CHLNCDRAFT_24792, CHLNCDRAFT_36152, CHLNCDRAFT_59273; acyl-CoA dehydrogenase: CHLNCDRAFT_138837.
Step 26: Crotonoyl-CoA <=> (S)-3-Hydroxybutanoyl-CoA. (S)-3-Hydroxybutanoyl-CoA <=> Crotonoyl-CoA + H2O (R03026, EC 4.2.1.17). Catalysed by enoyl-CoA hydratase/3-hydroxyacyl-CoA dehydrogenase: CHLNCDRAFT_59763.
Step 27: (S)-3-Hydroxybutanoyl-CoA <=> Acetoacetyl-CoA. (S)-3-Hydroxybutanoyl-CoA + NAD+ <=> Acetoacetyl-CoA + NADH + H+ (R01975, EC 1.1.1.35). Catalysed by enoyl-CoA hydratase/3-hydroxyacyl-CoA dehydrogenase: CHLNCDRAFT_59763.
Step 28: Acetoacetyl-CoA <=> Acetyl-CoA. 2 Acetyl-CoA <=> CoA + Acetoacetyl-CoA (R00238, EC 2.3.1.16, 2.3.1.9). Catalysed by acetyl-CoA C-acetyltransferase: CHLNCDRAFT_27161; acetyl-CoA acyltransferase 1: CHLNCDRAFT_143854, CHLNCDRAFT_143855, CHLNCDRAFT_25846.

## Reductive pentose phosphate cycle (Calvin cycle) (module M00165, complete in this genome)
Step 1: CO2 + D-Ribulose 1,5-bisphosphate <=> 3-Phospho-D-glycerate. D-Ribulose 1,5-bisphosphate + CO2 + H2O <=> 2 3-Phospho-D-glycerate (R00024, EC 4.1.1.39). Catalysed by ribulose-bisphosphate carboxylase large chain: rbcL (ChvaP_p029); ribulose-bisphosphate carboxylase small chain: CHLNCDRAFT_29368, CHLNCDRAFT_59545.
Step 2: 3-Phospho-D-glycerate <=> 3-Phospho-D-glyceroyl phosphate. ATP + 3-Phospho-D-glycerate <=> ADP + 3-Phospho-D-glyceroyl phosphate (R01512, EC 2.7.2.3). Catalysed by phosphoglycerate kinase: CHLNCDRAFT_29609, CHLNCDRAFT_48457.
Step 3: 3-Phospho-D-glyceroyl phosphate <=> D-Glyceraldehyde 3-phosphate. D-Glyceraldehyde 3-phosphate + Orthophosphate + NAD+ <=> 3-Phospho-D-glyceroyl phosphate + NADH + H+ (R01061, EC 1.2.1.12). Catalysed by glyceraldehyde 3-phosphate dehydrogenase (phosphorylating): CHLNCDRAFT_19087, CHLNCDRAFT_36383. Alternatively: D-Glyceraldehyde 3-phosphate + Orthophosphate + NADP+ <=> 3-Phospho-D-glyceroyl phosphate + NADPH + H+ (R01063, EC 1.2.1.13). Catalysed by glyceraldehyde-3-phosphate dehydrogenase (NADP+) (phosphorylating): CHLNCDRAFT_49269.
Step 4: D-Glyceraldehyde 3-phosphate <=> Glycerone phosphate (R01015, EC 5.3.1.1). Catalysed by triosephosphate isomerase (TIM): CHLNCDRAFT_36334, CHLNCDRAFT_56246.
Step 5: D-Glyceraldehyde 3-phosphate + Glycerone phosphate <=> D-Fructose 1,6-bisphosphate. D-Fructose 1,6-bisphosphate <=> Glycerone phosphate + D-Glyceraldehyde 3-phosphate (R01068, EC 4.1.2.13). Catalysed by fructose-bisphosphate aldolase, class I: CHLNCDRAFT_37179, CHLNCDRAFT_48836, CHLNCDRAFT_59826.
Step 6: D-Fructose 1,6-bisphosphate <=> D-Fructose 6-phosphate. D-Fructose 1,6-bisphosphate + H2O <=> D-Fructose 6-phosphate + Orthophosphate (R00762, EC 3.1.3.11). Catalysed by fructose-1,6-bisphosphatase I: CHLNCDRAFT_56257, CHLNCDRAFT_57654.
Step 7: D-Fructose 6-phosphate + D-Glyceraldehyde 3-phosphate <=> D-Erythrose 4-phosphate + D-Xylulose 5-phosphate (R01067, EC 2.2.1.1). Catalysed by transketolase: CHLNCDRAFT_48880.
Step 8: D-Erythrose 4-phosphate + Glycerone phosphate <=> Sedoheptulose 1,7-bisphosphate. Sedoheptulose 1,7-bisphosphate <=> Glycerone phosphate + D-Erythrose 4-phosphate (R01829, EC 4.1.2.13). Catalysed by fructose-bisphosphate aldolase, class I: CHLNCDRAFT_37179, CHLNCDRAFT_48836, CHLNCDRAFT_59826.
Step 9: From the product of step 7: D-Erythrose 4-phosphate + D-Fructose 6-phosphate <=> Sedoheptulose 7-phosphate + D-Glyceraldehyde 3-phosphate. Sedoheptulose 7-phosphate + D-Glyceraldehyde 3-phosphate <=> D-Erythrose 4-phosphate + D-Fructose 6-phosphate (R08575, EC 2.2.1.2). Catalysed by transaldolase: CHLNCDRAFT_134944, CHLNCDRAFT_59034.
Step 10: From the product of step 8: Sedoheptulose 1,7-bisphosphate <=> Sedoheptulose 7-phosphate. Sedoheptulose 1,7-bisphosphate + H2O <=> Sedoheptulose 7-phosphate + Orthophosphate (R01845, EC 3.1.3.37). Catalysed by sedoheptulose-bisphosphatase: CHLNCDRAFT_143119, CHLNCDRAFT_19601.
Step 11: Sedoheptulose 7-phosphate + D-Glyceraldehyde 3-phosphate <=> D-Ribose 5-phosphate + D-Xylulose 5-phosphate (R01641, EC 2.2.1.1). Catalysed by transketolase: CHLNCDRAFT_48880.
Step 12: D-Ribose 5-phosphate <=> D-Ribulose 5-phosphate (R01056, EC 5.3.1.6). Catalysed by ribose 5-phosphate isomerase A: CHLNCDRAFT_141332, CHLNCDRAFT_34303.
Step 13: From the product of step 11: D-Xylulose 5-phosphate <=> D-Ribulose 5-phosphate. D-Ribulose 5-phosphate <=> D-Xylulose 5-phosphate (R01529, EC 5.1.3.1). Catalysed by ribulose-phosphate 3-epimerase: CHLNCDRAFT_48415, CHLNCDRAFT_56033.
Step 14: D-Ribulose 5-phosphate <=> D-Ribulose 1,5-bisphosphate. ATP + D-Ribulose 5-phosphate <=> ADP + D-Ribulose 1,5-bisphosphate (R01523, EC 2.7.1.19). Catalysed by phosphoribulokinase: CHLNCDRAFT_31168.

## Tocopherol/tocotorienol biosynthesis, homogentisate + phytyl/geranylgeranyl-PP => tocopherol/tocotorienol (module M00112, complete in this genome)
Step 1: Phytyl diphosphate + Homogentisate <=> 2-Methyl-6-phytylquinol. Phytyl diphosphate + Homogentisate <=> 2-Methyl-6-phytylquinol + Diphosphate + CO2 (R07500, EC 2.5.1.115). Catalysed by homogentisate phytyltransferase / homogentisate geranylgeranyltransferase: CHLNCDRAFT_52381.
Step 2: 2-Methyl-6-phytylquinol <=> 2,3-Dimethyl-5-phytylquinol. 2-Methyl-6-phytylquinol + S-Adenosyl-L-methionine <=> 2,3-Dimethyl-5-phytylquinol + S-Adenosyl-L-homocysteine (R07501, EC 2.1.1.295). Catalysed by MPBQ/MSBQ methyltransferase: CHLNCDRAFT_140353; MPBQ/MSBQ methyltransferase: CHLNCDRAFT_37067.
Step 3: 2,3-Dimethyl-5-phytylquinol <=> gamma-Tocopherol (R07502, EC 5.5.1.24). Catalysed by tocopherol cyclase: CHLNCDRAFT_19624.
Step 4: gamma-Tocopherol <=> alpha-Tocopherol. S-Adenosyl-L-methionine + gamma-Tocopherol <=> S-Adenosyl-L-homocysteine + alpha-Tocopherol (R07236, EC 2.1.1.95). Catalysed by tocopherol O-methyltransferase: CHLNCDRAFT_26131.
Step 5: From the product of step 1: 2-Methyl-6-phytylquinol <=> delta-Tocopherol (R07503, EC 5.5.1.24). Catalysed by tocopherol cyclase: CHLNCDRAFT_19624.
Step 6: delta-Tocopherol <=> beta-Tocopherol. delta-Tocopherol + S-Adenosyl-L-methionine <=> beta-Tocopherol + S-Adenosyl-L-homocysteine (R07504, EC 2.1.1.95). Catalysed by tocopherol O-methyltransferase: CHLNCDRAFT_26131.
Step 7: From the substrate of step 1: Geranylgeranyl diphosphate + Homogentisate <=> 6-Geranylgeranyl-2-methylbenzene-1,4-diol. Geranylgeranyl diphosphate + Homogentisate <=> Diphosphate + 6-Geranylgeranyl-2-methylbenzene-1,4-diol + CO2 (R10708, EC 2.5.1.116). Catalysed by homogentisate phytyltransferase / homogentisate geranylgeranyltransferase: CHLNCDRAFT_52381.
Step 8: 6-Geranylgeranyl-2-methylbenzene-1,4-diol <=> 6-Geranylgeranyl-2,3-dimethylbenzene-1,4-diol. S-Adenosyl-L-methionine + 6-Geranylgeranyl-2-methylbenzene-1,4-diol <=> S-Adenosyl-L-homocysteine + 6-Geranylgeranyl-2,3-dimethylbenzene-1,4-diol (R10710, EC 2.1.1.295). Catalysed by MPBQ/MSBQ methyltransferase: CHLNCDRAFT_140353; MPBQ/MSBQ methyltransferase: CHLNCDRAFT_37067.
Step 9: 6-Geranylgeranyl-2,3-dimethylbenzene-1,4-diol <=> gamma-Tocotrienol. gamma-Tocotrienol <=> 6-Geranylgeranyl-2,3-dimethylbenzene-1,4-diol (R10624, EC 5.5.1.24). Catalysed by tocopherol cyclase: CHLNCDRAFT_19624.
Step 10: gamma-Tocotrienol <=> alpha-Tocotrienol. S-Adenosyl-L-methionine + gamma-Tocotrienol <=> S-Adenosyl-L-homocysteine + alpha-Tocotrienol (R10491, EC 2.1.1.95). Catalysed by tocopherol O-methyltransferase: CHLNCDRAFT_26131.
Step 11: From the product of step 7: 6-Geranylgeranyl-2-methylbenzene-1,4-diol <=> delta-Tocotrienol. delta-Tocotrienol <=> 6-Geranylgeranyl-2-methylbenzene-1,4-diol (R10623, EC 5.5.1.24). Catalysed by tocopherol cyclase: CHLNCDRAFT_19624.
Step 12: delta-Tocotrienol <=> beta-Tocotrienol. S-Adenosyl-L-methionine + delta-Tocotrienol <=> S-Adenosyl-L-homocysteine + beta-Tocotrienol (R10492, EC 2.1.1.95). Catalysed by tocopherol O-methyltransferase: CHLNCDRAFT_26131.

## Lycopene biosynthesis, geranylgeranyl-PP => lycopene (module M00097, complete in this genome)
Step 1: Geranylgeranyl diphosphate <=> Prephytoene diphosphate. 2 Geranylgeranyl diphosphate <=> Diphosphate + Prephytoene diphosphate (R02065, EC 2.5.1.32). Catalysed by 15-cis-phytoene synthase: PSY (CHLNCDRAFT_27599).
Step 2: Prephytoene diphosphate <=> 15-cis-Phytoene. Prephytoene diphosphate <=> Diphosphate + 15-cis-Phytoene (R04218, EC 2.5.1.32). Catalysed by 15-cis-phytoene synthase: PSY.
Step 3: 15-cis-Phytoene <=> 15,9'-dicis-Phytofluene. 15-cis-Phytoene + Plastoquinone <=> 15,9'-dicis-Phytofluene + Plastoquinol (R09653, EC 1.3.5.5). Catalysed by 15-cis-phytoene desaturase: CHLNCDRAFT_34420.
Step 4: 15,9'-dicis-Phytofluene <=> 9,15,9'-tricis-zeta-Carotene. 15,9'-dicis-Phytofluene + Plastoquinone <=> 9,15,9'-tricis-zeta-Carotene + Plastoquinol (R09654, EC 1.3.5.5). Catalysed by 15-cis-phytoene desaturase: CHLNCDRAFT_34420.
Step 5: 9,15,9'-tricis-zeta-Carotene <=> 9,9'-dicis-zeta-Carotene (R09655, EC 5.2.1.12). Catalysed by zeta-carotene isomerase: CHLNCDRAFT_59823.
Step 6: 9,9'-dicis-zeta-Carotene <=> 7,9,9'-tricis-Neurosporene. 9,9'-dicis-zeta-Carotene + Quinone <=> 7,9,9'-tricis-Neurosporene + Hydroquinone (R09656, EC 1.3.5.6). Catalysed by zeta-carotene desaturase: ZDS (CHLNCDRAFT_141585).
Step 7: 7,9,9'-tricis-Neurosporene <=> 7,9,7',9'-tetracis-Lycopene. 7,9,9'-tricis-Neurosporene + Quinone <=> 7,9,7',9'-tetracis-Lycopene + Hydroquinone (R09658, EC 1.3.5.6). Catalysed by zeta-carotene desaturase: ZDS.
Step 8: 7,9,7',9'-tetracis-Lycopene <=> Lycopene (R07512, EC 5.2.1.13). Catalysed by prolycopene isomerase: CHLNCDRAFT_37547.
Step 9: From the product of step 2: 15-cis-Phytoene <=> all-trans-Phytofluene. 15-cis-Phytoene + Acceptor <=> all-trans-Phytofluene + Reduced acceptor (R09692, EC 1.3.99.30). Catalysed by phytoene desaturase (3,4-didehydrolycopene-forming): CHLNCDRAFT_48542.
Step 10: all-trans-Phytofluene <=> all-trans-zeta-Carotene. all-trans-Phytofluene + Acceptor <=> all-trans-zeta-Carotene + Reduced acceptor (R04787, EC 1.3.5.5, 1.3.99.30). Catalysed by 15-cis-phytoene desaturase: CHLNCDRAFT_34420; phytoene desaturase (3,4-didehydrolycopene-forming): CHLNCDRAFT_48542.
Step 11: all-trans-zeta-Carotene <=> all-trans-Neurosporene. all-trans-zeta-Carotene + Reduced acceptor + Oxygen <=> all-trans-Neurosporene + 2 H2O + Acceptor (R04798, EC 1.3.5.6, 1.3.99.30). Catalysed by zeta-carotene desaturase: ZDS; phytoene desaturase (3,4-didehydrolycopene-forming): CHLNCDRAFT_48542.
Step 12: all-trans-Neurosporene <=> Lycopene. all-trans-Neurosporene + Reduced acceptor + Oxygen <=> Lycopene + Acceptor + 2 H2O (R04800, EC 1.3.5.6, 1.3.99.30). Catalysed by zeta-carotene desaturase: ZDS; phytoene desaturase (3,4-didehydrolycopene-forming): CHLNCDRAFT_48542.

## Valine/isoleucine biosynthesis, pyruvate => valine / 2-oxobutanoate => isoleucine (module M00019, complete in this genome)
Step 1: Pyruvate <=> (S)-2-Acetolactate. (S)-2-Acetolactate + CO2 <=> 2 Pyruvate (R00226, EC 2.2.1.6). Catalysed by acetolactate synthase I/II/III large subunit: CHLNCDRAFT_33230; acetolactate synthase I/III small subunit: CHLNCDRAFT_29593.
Step 2: (S)-2-Acetolactate <=> 3-Hydroxy-3-methyl-2-oxobutanoic acid (R05071, EC 1.1.1.86). Catalysed by ketol-acid reductoisomerase: CHLNCDRAFT_58001.
Step 3: 3-Hydroxy-3-methyl-2-oxobutanoic acid => (R)-2,3-Dihydroxy-3-methylbutanoate. (R)-2,3-Dihydroxy-3-methylbutanoate + NADP+ <=> 3-Hydroxy-3-methyl-2-oxobutanoic acid + NADPH + H+ (R04440, EC 1.1.1.86). Catalysed by ketol-acid reductoisomerase: CHLNCDRAFT_58001.
* Alternative to steps 2-3: (S)-2-Acetolactate => (R)-2,3-Dihydroxy-3-methylbutanoate. (R)-2,3-Dihydroxy-3-methylbutanoate + NADP+ <=> (S)-2-Acetolactate + NADPH + H+ (R04439, EC 1.1.1.86). Catalysed by ketol-acid reductoisomerase: CHLNCDRAFT_58001.
Step 4: (R)-2,3-Dihydroxy-3-methylbutanoate <=> 3-Methyl-2-oxobutanoic acid. (R)-2,3-Dihydroxy-3-methylbutanoate <=> 3-Methyl-2-oxobutanoic acid + H2O (R04441, EC 4.2.1.9). Catalysed by dihydroxy-acid dehydratase: CHLNCDRAFT_58991.
Step 5: 3-Methyl-2-oxobutanoic acid <=> L-Valine. L-Valine + 2-Oxoglutarate <=> 3-Methyl-2-oxobutanoic acid + L-Glutamate (R01214, EC 2.6.1.42). Catalysed by branched-chain amino acid aminotransferase: CHLNCDRAFT_137805, CHLNCDRAFT_28349, CHLNCDRAFT_57448.
Step 6: New starting compound: 2-Oxobutanoate <=> (S)-2-Aceto-2-hydroxybutanoate. Pyruvate + 2-Oxobutanoate <=> (S)-2-Aceto-2-hydroxybutanoate + CO2 (R08648, EC 2.2.1.6). Catalysed by acetolactate synthase I/II/III large subunit: CHLNCDRAFT_33230; acetolactate synthase I/III small subunit: CHLNCDRAFT_29593.
Step 7: (S)-2-Aceto-2-hydroxybutanoate <=> (R)-3-Hydroxy-3-methyl-2-oxopentanoate (R05069, EC 1.1.1.86). Catalysed by ketol-acid reductoisomerase: CHLNCDRAFT_58001.
Step 8: (R)-3-Hydroxy-3-methyl-2-oxopentanoate => (R)-2,3-Dihydroxy-3-methylpentanoate. (R)-2,3-Dihydroxy-3-methylpentanoate + NADP+ <=> (R)-3-Hydroxy-3-methyl-2-oxopentanoate + NADPH + H+ (R05068, EC 1.1.1.86). Catalysed by ketol-acid reductoisomerase: CHLNCDRAFT_58001.
